One subsystem of AGORA2 Staphylococcus aureus PPUKM 261 2009, a genome-scale metabolic model of Staphylococcus aureus PPUKM 261 2009, version 2.01: 160 reactions and 20 genes (part 2 of 2).

- CDP-1,2-diisotetradecanoylglycerol (12-methyl-tridecanoyl, iso-C14) + Glycerol 3-phosphate → CMP + H+ + Phosphatidylglycerophosphate (12-methyltridecanoyl, iso-C14) in the cytosol. isotetradecanoyl-CDPdiacylglycerolsn-glycerol-3-phosphate 3-phosphatidyltransferase (EC 2.7.8.5), encoded by C766_RS0106345.
- Glycerol 3-phosphate + H+ + fa3coa,Iso-C15:0 CoA Isopentadecanoyl-CoA → 1-isopentadecanoyl-sn-glycerol 3-phosphate (13-methyl-tetradecanoyl, iso-C15) + CoA in the cytosol. isopentadecanoyl-glycerol-3-phosphate O-acyltransferase (EC 2.3.1.15), encoded by unknown gene and C766_RS0106750.
- 1-isopentadecanoyl-sn-glycerol 3-phosphate (13-methyl-tetradecanoyl, iso-C15) + fa3coa,Iso-C15:0 CoA Isopentadecanoyl-CoA → CoA + H+ + 1,2-diisopentadecanoyl-sn-glycerol 3-phosphate (13-methyl-tetradecanoyl, iso-C15) in the cytosol. isopentadecanoyl-1-acylglycerol-3-phosphate O-acyltransferase (EC 2.3.1.51), encoded by C766_RS0108585.
- CTP + H+ + 1,2-diisopentadecanoyl-sn-glycerol 3-phosphate (13-methyl-tetradecanoyl, iso-C15) → CDP-1,2-diisopentadecanoylglycerol (13-methyl-tetradecanoyl, iso-C15) + Diphosphate in the cytosol. isopentadecanoyl-phosphatidate cytidylyltransferase (EC 2.7.7.41), encoded by C766_RS0106235.
- CDP-1,2-diisopentadecanoylglycerol (13-methyl-tetradecanoyl, iso-C15) + Glycerol 3-phosphate → CMP + H+ + Phosphatidylglycerophosphate (13-methyltetradecanoyl, iso-C15) in the cytosol. isopentadecanoyl-CDPdiacylglycerolsn-glycerol-3-phosphate 3-phosphatidyltransferase (EC 2.7.8.5), encoded by C766_RS0106345.
- Glycerol 3-phosphate + H+ + fa6coa,Iso-C16:0 CoA Isohexadecanoyl-CoA → 1-isohexadecanoyl-sn-glycerol 3-phosphate (14-methyl-pentadecanoyl, iso-C16) + CoA in the cytosol. isohexadecanoyl-glycerol-3-phosphate O-acyltransferase (EC 2.3.1.15), encoded by C766_RS0106750 and unknown gene.
- 1-isohexadecanoyl-sn-glycerol 3-phosphate (14-methyl-pentadecanoyl, iso-C16) + fa6coa,Iso-C16:0 CoA Isohexadecanoyl-CoA → CoA + H+ + 1,2-diisohexadecanoyl-sn-glycerol 3-phosphate (14-methyl-pentadecanoyl, iso-C16) in the cytosol. isohexadecanoyl-1-acylglycerol-3-phosphate O-acyltransferase (EC 2.3.1.51), encoded by C766_RS0108585.
- CTP + H+ + 1,2-diisohexadecanoyl-sn-glycerol 3-phosphate (14-methyl-pentadecanoyl, iso-C16) → CDP-1,2-diisohexadecanoylglycerol (14-methyl-pentadecanoyl, iso-C16) + Diphosphate in the cytosol. isohexadecanoyl-phosphatidate cytidylyltransferase (EC 2.7.7.41), encoded by C766_RS0106235.
- CDP-1,2-diisohexadecanoylglycerol (14-methyl-pentadecanoyl, iso-C16) + Glycerol 3-phosphate → CMP + H+ + Phosphatidylglycerophosphate (14-methylpentadecanoyl, iso-C16) in the cytosol. isohexadecanoyl-CDPdiacylglycerolsn-glycerol-3-phosphate 3-phosphatidyltransferase (EC 2.7.8.5), encoded by C766_RS0106345.
- Glycerol 3-phosphate + fa11coa, Iso-C17:0 CoA Isoheptadecanoyl-CoA → 1-isoheptadecanoyl-sn-glycerol 3-phosphate (15-methyl-hexadecanoyl, iso-C17) + CoA in the cytosol. isoheptadecanoyl-glycerol-3-phosphate O-acyltransferase (EC 2.3.1.15), encoded by unknown gene and C766_RS0106750.
- 1-isoheptadecanoyl-sn-glycerol 3-phosphate (15-methyl-hexadecanoyl, iso-C17) + fa11coa, Iso-C17:0 CoA Isoheptadecanoyl-CoA → CoA + 1,2-diisoheptadecanoyl-sn-glycerol 3-phosphate (15-methyl-hexadecanoyl, iso-C17) in the cytosol. isoheptadecanoyl-1-acylglycerol-3-phosphate O-acyltransferase (EC 2.3.1.51), encoded by C766_RS0108585.
- CTP + H+ + 1,2-diisoheptadecanoyl-sn-glycerol 3-phosphate (15-methyl-hexadecanoyl, iso-C17) → CDP-1,2-diisoheptadecanoylglycerol (15-methyl-hexadecanoyl, iso-C17) + Diphosphate in the cytosol. isoheptadecanoyl-phosphatidate cytidylyltransferase (EC 2.7.7.41), encoded by C766_RS0106235.
- CDP-1,2-diisoheptadecanoylglycerol (15-methyl-hexadecanoyl, iso-C17) + Glycerol 3-phosphate → CMP + H+ + Phosphatidylglycerophosphate (15-methyl-hexadecanoyl, iso-C17) in the cytosol. isoheptadecanoyl-CDPdiacylglycerolsn-glycerol-3-phosphate 3-phosphatidyltransferase (EC 2.7.8.5), encoded by C766_RS0106345.
- H2O + Phosphatidylglycerophosphate (15-methyl-hexadecanoyl, iso-C17) → Phosphatidylglycerol (15-methyl-hexadecanoyl, iso-C17) + phosphate in the cytosol. isoheptadecanoyl-Phosphatidylglycerophosphate phosphohydrolase (EC 3.1.3.27), no gene assigned.
- CDP-1,2-diisoheptadecanoylglycerol (15-methyl-hexadecanoyl, iso-C17) + L-serine → CMP + H+ + Phosphatidylserine (15-methyl-hexadecanoyl, iso-C17) in the cytosol. isoheptadecanoyl-CDPdiacylglycerol-serine O-phosphatidyltransferase (EC 2.7.8.8), no gene assigned.
- H+ + Phosphatidylserine (15-methyl-hexadecanoyl, iso-C17) → CO2 + Phosphatidylethanolamine (15-methyl-hexadecanoyl, iso-C17) in the cytosol. isoheptadecanoyl-phosphatidylserine decarboxylase (EC 4.1.1.65), no gene assigned.
- H2O + 1,2-diisoheptadecanoyl-sn-glycerol 3-phosphate (15-methyl-hexadecanoyl, iso-C17) → 1,2-Diisoheptadecanoyl-sn-glycerol + phosphate in the cytosol. isoheptadecanoyl-phosphatidic acid phosphatase (EC 3.1.3.4), no gene assigned.
- 1,2-Diisoheptadecanoyl-sn-glycerol + ATP → ADP + H+ + 1,2-diisoheptadecanoyl-sn-glycerol 3-phosphate (15-methyl-hexadecanoyl, iso-C17) in the cytosol. isoheptadecanoyl-Diacylglycerol kinase (EC 2.7.1.107), encoded by C766_RS0107820.
- CTP + Glycerol 3-phosphate + H+ → CDPglycerol + Diphosphate in the cytosol. glycerol-3-phosphate cytidylyltransferase (EC 2.7.7.39), encoded by C766_RS0103560.
- Glycerol 3-phosphate + NAD+ ⇌ Dihydroxyacetone phosphate + H+ + NADH in the cytosol. Glycerol-3-Phosphate Dehydrogenase (NAD) (EC 1.1.1.94), no gene assigned.
- Dihydroxyacetone phosphate + H2O → glycerone + phosphate in the cytosol. Alkaline Phosphatase (EC 3.1.3.1), encoded by C766_RS0113870.
- Glycerol 3-phosphate + Ubiquinone-8 → Dihydroxyacetone phosphate + Ubiquinol-8 in the cytosol. glycerol-3-phosphate dehydrogenase (ubiquinone-8) (EC 1.1.99.5), encoded by C766_RS0106430.
- Glycerol 3-phosphate + Menaquinone 8 → Dihydroxyacetone phosphate + Menaquinol 8 in the cytosol. glycerol-3-phosphate dehydrogenase (menaquinone-8) (EC 1.1.99.5), encoded by C766_RS0106430.
- 2-Demethylmenaquinone 8 + Glycerol 3-phosphate → 2-Demethylmenaquinol 8 + Dihydroxyacetone phosphate in the cytosol. glycerol-3-phosphate dehydrogenase (demethylmenaquinone-8) (EC 1.1.99.5), encoded by C766_RS0106430.
- FAD + Glycerol 3-phosphate → Dihydroxyacetone phosphate + FADH2 in the cytosol. glycerol 3 phosphate dehydrogenase FAD irreversible, encoded by C766_RS0106430.
- CDP-1,2-dioctadecanoylglycerol + L-serine → CMP + H+ + phosphatidylserine (dioctadecanoyl, n-C18:0) in the cytosol. Phosphatidylserine syntase (n-C18:0) (EC 2.7.8.8), no gene assigned.
- H+ + phosphatidylserine (dioctadecanoyl, n-C18:0) → CO2 + phosphatidylethanolamine (dioctadecanoyl, n-C18:0) in the cytosol. Phosphatidylserine decarboxylase (n-C18:0) (EC 4.1.1.65), no gene assigned.
- 1,2-Dianteisopentadecanoyl-sn-glycerol + UDPglucose ⇌ H+ + Monoglucosyl-1,2 dianteisopentadecanoylglycerol + UDP in the cytosol. anteisopentadecanoyl-UDP-glucosyltransferase (monoglucosyl), encoded by C766_RS0104985.
- Monoglucosyl-1,2 dianteisopentadecanoylglycerol + UDPglucose ⇌ Diglucosyl-1,2 dianteisopentadecanoylglycerol + H+ + UDP in the cytosol. anteisopentadecanoyl-UDP-glucosyltransferase (diglucosyl), encoded by C766_RS0104985.
- Acetyl-CoA + H2O + 2,3,4,5-Tetrahydrodipicolinate ⇌ N Acetyl L 2 amino 6 oxopimelate + CoA in the cytosol. apolipoprotein N acyl transferase (EC 2.3.1.-), encoded by 1235275.3.1059.peg.
- ATP + CoA + Pimelate → AMP + Pimeloyl-CoA + Diphosphate in the cytosol. 6-carboxyhexanoate-CoA ligase (EC 6.2.1.14), no gene assigned.
- 1,2-Diacyl-sn-glycerol (didodecanoyl, n-C12:0) + ATP → ADP + H+ + 1,2-didodecanoyl-sn-glycerol 3-phosphate in the cytosol. diacylglycerol kinase (n-C12:0) (EC 2.7.1.107), encoded by C766_RS0107820.
- 1,2-Diacyl-sn-glycerol (ditetradecanoyl, n-C14:0) + ATP → ADP + H+ + 1,2-ditetradecanoyl-sn-glycerol 3-phosphate in the cytosol. diacylglycerol kinase (n-C14:0) (EC 2.7.1.107), encoded by C766_RS0107820.
- 1,2-Diacyl-sn-glycerol (ditetradec-7-enoyl, n-C14:1) + ATP → ADP + H+ + 1,2-ditetradec-7-enoyl-sn-glycerol 3-phosphate in the cytosol. diacylglycerol kinase (n-C14:1) (EC 2.7.1.107), encoded by C766_RS0107820.
- 1,2-Diacyl-sn-glycerol (dihexadecanoyl, n-C16:0) + ATP → ADP + H+ + 1,2-dihexadecanoyl-sn-glycerol 3-phosphate in the cytosol. diacylglycerol kinase (n-C16:0) (EC 2.7.1.107), encoded by C766_RS0107820.
- 1,2-Diacyl-sn-glycerol (dihexadec-9-enoyl, n-C16:1) + ATP → ADP + H+ + 1,2-dihexadec-9-enoyl-sn-glycerol 3-phosphate in the cytosol. diacylglycerol kinase (n-C16:1) (EC 2.7.1.107), encoded by C766_RS0107820.
- 1,2-Diacyl-sn-glycerol (dioctadec-11-enoyl, n-C18:1) + ATP → ADP + H+ + 1,2-dioctadec-11-enoyl-sn-glycerol 3-phosphate in the cytosol. diacylglycerol kinase (n-C18:1) (EC 2.7.1.107), encoded by C766_RS0107820.
- sn-Glycero-3-phosphocholine + H2O → Choline + Glycerol 3-phosphate + H+ in the cytosol. Glycerophosphodiester Phosphodiesterase (Glycerophosphocholine) (EC 3.1.4.2, 3.1.4.46), encoded by C766_RS0100275 or (C766_RS0101085 or C766_RS0108555 or C766_RS0104705).
- 1,2-Dianteisopentadecanoyl-sn-glycerol + ATP → ADP + H+ + 1,2-dianteisopentadecanoyl-sn-glycerol 3-phosphate (12-methyl-tetradecanoyl, anteiso-C15) in the cytosol. anteisopentadecanoyl-Diacylglycerol kinase (EC 2.7.1.107), encoded by C766_RS0107820.
- 1,2-Diisohexadecanoyl-sn-glycerol + ATP → ADP + H+ + 1,2-diisohexadecanoyl-sn-glycerol 3-phosphate (14-methyl-pentadecanoyl, iso-C16) in the cytosol. isohexadecanoyl-Diacylglycerol kinase (EC 2.7.1.107), encoded by C766_RS0107820.
- 1,2-Diisopentadecanoyl-sn-glycerol + ATP → ADP + H+ + 1,2-diisopentadecanoyl-sn-glycerol 3-phosphate (13-methyl-tetradecanoyl, iso-C15) in the cytosol. isopentadecanoyl-Diacylglycerol kinase (EC 2.7.1.107), encoded by C766_RS0107820.
- 1,2-Diisotetradecanoyl-sn-glycerol + ATP → ADP + H+ + 1,2-diisotetradecanoyl-sn-glycerol 3-phosphate (12-methyl-tridecanoyl, iso-C14) in the cytosol. isotetradecanoyl-Diacylglycerol kinase (EC 2.7.1.107), encoded by C766_RS0107820.
- 1-Acyl-sn-glycero-3-phosphoethanolamine (n-C12:0) + H2O → laurate + sn-Glycero-3-phosphoethanolamine + H+ in the cytosol. Lysophospholipase L1 (2-acylglycerophosphoethanolamine, n-C12:0) (EC 3.1.1.5), encoded by C766_RS0106435 or C766_RS0108785.
- sn-Glycero-3-phosphoethanolamine + H2O → Ethanolamine + Glycerol 3-phosphate + H+ in the cytosol. Glycerophosphodiester phosphodiesterase (Glycerophosphoethanolamine) (EC 3.1.4.46), encoded by C766_RS0100275 or (C766_RS0104705 or C766_RS0108555 or C766_RS0101085).
- 1-Acyl-sn-glycero-3-phosphoethanolamine (n-C14:0) + H2O → sn-Glycero-3-phosphoethanolamine + H+ + tetradecanoate (n-C14:0) in the cytosol. Lysophospholipase L1 (2-acylglycerophosphoethanolamine, n-C14:0) (EC 3.1.1.5), encoded by C766_RS0108785 or C766_RS0106435.
- 1-Acyl-sn-glycero-3-phosphoethanolamine (n-C14:1) + H2O → sn-Glycero-3-phosphoethanolamine + H+ + tetradecenoate (n-C14:1) in the cytosol. Lysophospholipase L1 (2-acylglycerophosphoethanolamine, n-C14:1) (EC 3.1.1.5), encoded by C766_RS0108785 or C766_RS0106435.
- 1-Acyl-sn-glycero-3-phosphoethanolamine (n-C16:0) + H2O → sn-Glycero-3-phosphoethanolamine + H+ + Hexadecanoate (n-C16:0) in the cytosol. Lysophospholipase L1 (2-acylglycerophosphoethanolamine, n-C16:0) (EC 3.1.1.5), encoded by C766_RS0106435 or C766_RS0108785.
- 1-Acyl-sn-glycero-3-phosphoethanolamine (n-C16:1) + H2O → sn-Glycero-3-phosphoethanolamine + H+ + Hexadecenoate (n-C16:1) in the cytosol. Lysophospholipase L1 (2-acylglycerophosphoethanolamine, n-C16:1) (EC 3.1.1.5), encoded by C766_RS0106435 or C766_RS0108785.
- 1-Acyl-sn-glycero-3-phosphoethanolamine (n-C18:0) + H2O → sn-Glycero-3-phosphoethanolamine + H+ + octadecanoate (n-C18:0) in the cytosol. Lysophospholipase L1 (2-acylglycerophosphoethanolamine, n-C18:0) (EC 3.1.1.5), encoded by C766_RS0108785 or C766_RS0106435.
- 1-Acyl-sn-glycero-3-phosphoethanolamine (n-C18:1) + H2O → sn-Glycero-3-phosphoethanolamine + H+ + octadecenoate (n-C18:1) in the cytosol. Lysophospholipase L1 (2-acylglycerophosphoethanolamine, n-C18:1) (EC 3.1.1.5), encoded by C766_RS0108785 or C766_RS0106435.
- 1-Acyl-sn-glycero-3-phosphoglycerol (n-C12:0) + H2O → laurate + Glycerophosphoglycerol + H+ in the cytosol. Lysophospholipase L1 (2-acylglycerophosphoglycerol, n-C12:0) (EC 3.1.1.5), encoded by C766_RS0106435 or C766_RS0108785.
- Glycerophosphoglycerol + H2O → Glycerol 3-phosphate + Glycerol + H+ in the cytosol. Glycerophosphodiester phosphodiesterase (Glycerophosphoglycerol) (EC 3.1.4.46), encoded by C766_RS0100275 or (C766_RS0104705 or C766_RS0108555 or C766_RS0101085).
- 1-Acyl-sn-glycero-3-phosphoglycerol (n-C14:0) + H2O → Glycerophosphoglycerol + H+ + tetradecanoate (n-C14:0) in the cytosol. Lysophospholipase L1 (2-acylglycerophosphoglycerol, n-C14:0) (EC 3.1.1.5), encoded by C766_RS0108785 or C766_RS0106435.
- 1-Acyl-sn-glycero-3-phosphoglycerol (n-C14:1) + H2O → Glycerophosphoglycerol + H+ + tetradecenoate (n-C14:1) in the cytosol. Lysophospholipase L1 (2-acylglycerophosphoglycerol, n-C14:1) (EC 3.1.1.5), encoded by C766_RS0108785 or C766_RS0106435.
- 1-Acyl-sn-glycero-3-phosphoglycerol (n-C16:0) + H2O → Glycerophosphoglycerol + H+ + Hexadecanoate (n-C16:0) in the cytosol. Lysophospholipase L1 (2-acylglycerophosphoglycerol, n-C16:0) (EC 3.1.1.5), encoded by C766_RS0106435 or C766_RS0108785.
- 1-Acyl-sn-glycero-3-phosphoglycerol (n-C16:1) + H2O → Glycerophosphoglycerol + H+ + Hexadecenoate (n-C16:1) in the cytosol. Lysophospholipase L1 (2-acylglycerophosphoglycerol, n-C16:1) (EC 3.1.1.5), encoded by C766_RS0108785 or C766_RS0106435.
- 1-Acyl-sn-glycero-3-phosphoglycerol (n-C18:0) + H2O → Glycerophosphoglycerol + H+ + octadecanoate (n-C18:0) in the cytosol. Lysophospholipase L1 (2-acylglycerophosphoglycerol, n-C18:0) (EC 3.1.1.5), encoded by C766_RS0108785 or C766_RS0106435.
- 1-Acyl-sn-glycero-3-phosphoglycerol (n-C18:1) + H2O → Glycerophosphoglycerol + H+ + octadecenoate (n-C18:1) in the cytosol. Lysophospholipase L1 (2-acylglycerophosphoglycerol, n-C18:1) (EC 3.1.1.5), encoded by C766_RS0106435 or C766_RS0108785.
- 2-dodecanoyl-sn-glycerol 3-phosphate + H2O → laurate + Glycerol 3-phosphate + 2 H+ in the cytosol. Lysophospholipase L2 (2-acylglycerophosphotidate, n-C12:0) (EC 3.1.1.5), encoded by C766_RS0106435 or C766_RS0108785.
- 2-tetradecanoyl-sn-glycerol 3-phosphate + H2O → Glycerol 3-phosphate + 2 H+ + tetradecanoate (n-C14:0) in the cytosol. Lysophospholipase L2 (2-acylglycerophosphotidate, n-C14:0) (EC 3.1.1.5), encoded by C766_RS0106435 or C766_RS0108785.
- 2-tetradec-7-enoyl-sn-glycerol 3-phosphate + H2O → Glycerol 3-phosphate + 2 H+ + tetradecenoate (n-C14:1) in the cytosol. Lysophospholipase L2 (2-acylglycerophosphotidate, n-C14:1) (EC 3.1.1.5), encoded by C766_RS0108785 or C766_RS0106435.
- 2-hexadecanoyl-sn-glycerol 3-phosphate + H2O → Glycerol 3-phosphate + 2 H+ + Hexadecanoate (n-C16:0) in the cytosol. Lysophospholipase L2 (2-acylglycerophosphotidate, n-C16:0) (EC 3.1.1.5), encoded by C766_RS0108785 or C766_RS0106435.
- 2-hexadec-9-enoyl-sn-glycerol 3-phosphate + H2O → Glycerol 3-phosphate + 2 H+ + Hexadecenoate (n-C16:1) in the cytosol. Lysophospholipase L2 (2-acylglycerophosphotidate, n-C16:1) (EC 3.1.1.5), encoded by C766_RS0108785 or C766_RS0106435.
- 2-octadecanoyl-sn-glycerol 3-phosphate + H2O → Glycerol 3-phosphate + 2 H+ + octadecanoate (n-C18:0) in the cytosol. Lysophospholipase L2 (2-acylglycerophosphotidate, n-C18:0) (EC 3.1.1.5), encoded by C766_RS0106435 or C766_RS0108785.
- 2-octadec-11-enoyl-sn-glycerol 3-phosphate + H2O → Glycerol 3-phosphate + 2 H+ + octadecenoate (n-C18:1) in the cytosol. Lysophospholipase L2 (2-acylglycerophosphotidate, n-C18:1) (EC 3.1.1.5), encoded by C766_RS0108785 or C766_RS0106435.
- 2-Acyl-sn-glycero-3-phosphoethanolamine (n-C12:0) + H2O → laurate + sn-Glycero-3-phosphoethanolamine + H+ in the cytosol. Lysophospholipase L2 (2-acylglycerophosphoethanolamine, n-C12:0) (EC 3.1.1.5), encoded by C766_RS0108785 or C766_RS0106435.
- 2-Acyl-sn-glycero-3-phosphoethanolamine (n-C14:0) + H2O → sn-Glycero-3-phosphoethanolamine + H+ + tetradecanoate (n-C14:0) in the cytosol. Lysophospholipase L2 (2-acylglycerophosphoethanolamine, n-C14:0) (EC 3.1.1.5), encoded by C766_RS0108785 or C766_RS0106435.
- 2-Acyl-sn-glycero-3-phosphoethanolamine (n-C14:1) + H2O → sn-Glycero-3-phosphoethanolamine + H+ + tetradecenoate (n-C14:1) in the cytosol. Lysophospholipase L2 (2-acylglycerophosphoethanolamine, n-C14:1) (EC 3.1.1.5), encoded by C766_RS0106435 or C766_RS0108785.
- 2-Acyl-sn-glycero-3-phosphoethanolamine (n-C16:0) + H2O → sn-Glycero-3-phosphoethanolamine + H+ + Hexadecanoate (n-C16:0) in the cytosol. Lysophospholipase L2 (2-acylglycerophosphoethanolamine, n-C16:0) (EC 3.1.1.5), encoded by C766_RS0106435 or C766_RS0108785.
- 2-Acyl-sn-glycero-3-phosphoethanolamine (n-C16:1) + H2O → sn-Glycero-3-phosphoethanolamine + H+ + Hexadecenoate (n-C16:1) in the cytosol. Lysophospholipase L2 (2-acylglycerophosphoethanolamine, n-C16:1) (EC 3.1.1.5), encoded by C766_RS0108785 or C766_RS0106435.
- 2-Acyl-sn-glycero-3-phosphoethanolamine (n-C18:0) + H2O → sn-Glycero-3-phosphoethanolamine + H+ + octadecanoate (n-C18:0) in the cytosol. Lysophospholipase L2 (2-acylglycerophosphoethanolamine, n-C18:0) (EC 3.1.1.5), encoded by C766_RS0108785 or C766_RS0106435.
- 2-Acyl-sn-glycero-3-phosphoethanolamine (n-C18:1) + H2O → sn-Glycero-3-phosphoethanolamine + H+ + octadecenoate (n-C18:1) in the cytosol. Lysophospholipase L2 (2-acylglycerophosphoethanolamine, n-C18:1) (EC 3.1.1.5), encoded by C766_RS0106435 or C766_RS0108785.
- 2-Acyl-sn-glycero-3-phosphoglycerol (n-C12:0) + H2O → laurate + Glycerophosphoglycerol + H+ in the cytosol. Lysophospholipase L2 (2-acylglycerophosphoglycerol, n-C12:0) (EC 3.1.1.5), encoded by C766_RS0106435 or C766_RS0108785.
- 2-Acyl-sn-glycero-3-phosphoglycerol (n-C14:0) + H2O → Glycerophosphoglycerol + H+ + tetradecanoate (n-C14:0) in the cytosol. Lysophospholipase L2 (2-acylglycerophosphoglycerol, n-C14:0) (EC 3.1.1.5), encoded by C766_RS0108785 or C766_RS0106435.
- 2-Acyl-sn-glycero-3-phosphoglycerol (n-C14:1) + H2O → Glycerophosphoglycerol + H+ + tetradecenoate (n-C14:1) in the cytosol. Lysophospholipase L2 (2-acylglycerophosphoglycerol, n-C14:1) (EC 3.1.1.5), encoded by C766_RS0108785 or C766_RS0106435.
- 2-Acyl-sn-glycero-3-phosphoglycerol (n-C16:0) + H2O → Glycerophosphoglycerol + H+ + Hexadecanoate (n-C16:0) in the cytosol. Lysophospholipase L2 (2-acylglycerophosphoglycerol, n-C16:0) (EC 3.1.1.5), encoded by C766_RS0106435 or C766_RS0108785.
- 2-Acyl-sn-glycero-3-phosphoglycerol (n-C16:1) + H2O → Glycerophosphoglycerol + H+ + Hexadecenoate (n-C16:1) in the cytosol. Lysophospholipase L2 (2-acylglycerophosphoglycerol, n-C16:1) (EC 3.1.1.5), encoded by C766_RS0106435 or C766_RS0108785.
- 2-Acyl-sn-glycero-3-phosphoglycerol (n-C18:0) + H2O → Glycerophosphoglycerol + H+ + octadecanoate (n-C18:0) in the cytosol. Lysophospholipase L2 (2-acylglycerophosphoglycerol, n-C18:0) (EC 3.1.1.5), encoded by C766_RS0108785 or C766_RS0106435.
- 2-Acyl-sn-glycero-3-phosphoglycerol (n-C18:1) + H2O → Glycerophosphoglycerol + H+ + octadecenoate (n-C18:1) in the cytosol. Lysophospholipase L2 (2-acylglycerophosphoglycerol, n-C18:1) (EC 3.1.1.5), encoded by C766_RS0106435 or C766_RS0108785.

Subsystem: Glycerophospholipid metabolism